One subsystem of Path2Models BMID000000141107, a genome-scale metabolic model of Lactobacillus johnsonii (strain FI9785): 2 reactions and 2 genes.
The model assigns no subsystems; reactions are grouped by the KEGG pathway of their KEGG reaction, so a group may be only a fragment of its pathway. Arrows are two-way because the pipeline did not curate directions.

1. 1-hydroxymethylnaphthalene:NAD+ oxidoreductase, EC 1.1.1.1
   H(+) + NADH(2-) + 1-naphthaldehyde <-> (1-naphthyl)methanol + NAD(+)  (intracellular)
   Genes: FI9785_1074 or FI9785_1548
   KEGG R06917

2. (2-naphthyl)methanol:NAD+ oxidoreductase, EC 1.1.1.1, 1.1.1.90
   H(+) + NADH(2-) + 2-naphthaldehyde <-> (2-naphthyl)methanol + NAD(+)  (intracellular)
   Genes: FI9785_1074 or FI9785_1548
   KEGG R06927

Genes: FI9785_1074, FI9785_1548

Subsystem: Naphthalene degradation